Genome-scale model of Yarrowia lipolytica W29 (yhong075-sketch/iyali26_gem): Histidine metabolism
Organism: Yarrowia lipolytica
10 reactions and 8 genes.

1. ATP phosphoribosyltransferase (R170), EC 2.4.2.17
   ATP + PRPP → diphosphate + 5-phosphoribosyl-ATP + H+_p+1  (cytoplasm)
   Genes: COBRAProtein191 [YALI1C06626g]

2. histidinol-phosphatase (R390), EC 3.1.3.15
   H2O + L-histidinol phosphate + H+_p+1 → phosphate + L-histidinol  (cytoplasm)
   Genes: YALI1_E05963g [YALI1E05963g]

3. histidinol dehydrogenase (R389), EC 1.1.1.23
   H2O + 2 NAD + L-histidinol → 2 NADH + L-histidine + H+_p+1  (cytoplasm)
   Genes: COBRAProtein416 [YALI1A15879g]

4. histidinol-phosphate transaminase (R391), EC 2.6.1.9
   L-glutamate + 3-(imidazol-4-yl)-2-oxopropyl dihydrogen phosphate + 2 H+_p+1 → 2-oxoglutarate + L-histidinol phosphate  (cytoplasm)
   Genes: COBRAProtein418 [YALI1E01793g]

5. Imidazole-glycerol-3-phosphate synthase (R415), EC 2.4.2.-, 3.5.1.2
   5-[(5-phospho-1-deoxy-D-ribulos-1-ylamino)methylideneamino]-1-(5-phospho-D-ribosyl)imidazole-4-carboxamide + L-glutamine + 2 H+_p+1 → L-glutamate + AICAR + D-erythro-1-(imidazol-4-yl)glycerol 3-phosphate  (cytoplasm)
   Genes: YALI1_C09467g [YALI1C09467g]

6. imidazoleglycerol-phosphate dehydratase (R416), EC 4.2.1.19
   D-erythro-1-(imidazol-4-yl)glycerol 3-phosphate → H2O + 3-(imidazol-4-yl)-2-oxopropyl dihydrogen phosphate + 2 H+_p+1  (cytoplasm)
   Genes: YALI1_E40305g [YALI1E40305g]

7. phosphoribosyl-ATP pyrophosphatase (R652), EC 3.6.1.31
   H2O + 5-phosphoribosyl-ATP + 6 H+_p+1 → diphosphate + 1-(5-phosphoribosyl)-5'-AMP  (cytoplasm)
   Genes: COBRAProtein416 [YALI1A15879g]

8. phosphoribosyl-AMP cyclohydrolase (R651), EC 3.5.4.19
   H2O + 1-(5-phosphoribosyl)-5'-AMP → 1-(5-phospho-D-ribosyl)-5-[(5-phospho-D-ribosylamino)methylideneamino]imidazole-4-carboxamide + 4 H+_p+1  (cytoplasm)
   Genes: COBRAProtein416 [YALI1A15879g]

9. 1-(5-phosphoribosyl)-5-[(5-phosphoribosylamino)methylideneamino)imidazole-4-carboxamide isomerase (R6), EC 5.3.1.16
   1-(5-phospho-D-ribosyl)-5-[(5-phospho-D-ribosylamino)methylideneamino]imidazole-4-carboxamide → 5-[(5-phospho-1-deoxy-D-ribulos-1-ylamino)methylideneamino]-1-(5-phospho-D-ribosyl)imidazole-4-carboxamide  (cytoplasm)
   Genes: COBRAProtein7 [YALI1F07827g]

10. hnRNP arginine N-methyltransferase (R394), EC 2.1.1.-
   S-adenosyl-L-methionine + L-histidine → S-adenosyl-L-homocysteine + N(pros)-methyl-L-histidine + H+_p+1  (cytoplasm)
   Genes: YALI1_E21983g [YALI1E21983g]